EMBL GEMs Methylotenera versatilis 79: Anaplerotic Reactions
Organism: Methylotenera versatilis 79
5 reactions and 4 genes.
The model file names no subsystems; reactions are grouped by the subsystem or pathway that their identifiers have in BiGG, VMH, KEGG or MetaCyc, so a group may be only a fragment of its pathway.

1. Malic enzyme (NAD) (ME1), EC 1.1.1.39
   L-Malate + NAD+ => CO2 + NADH + Pyruvate  (cytosol)
   Genes: WP_020168025.1

2. Malic enzyme (NADP) (ME2), EC 1.1.1.40
   L-Malate + NADP+ => CO2 + NADPH + Pyruvate  (cytosol)
   Genes: WP_020168025.1

3. Inorganic diphosphatase (PPA), EC 3.6.1.1
   H2O + Diphosphate => H+ + 2 Phosphate  (cytosol)
   Genes: WP_020167720.1 or WP_020168013.1

4. Inorganic triphosphatase (PPA2), EC 3.6.1.25
   H2O + Inorganic triphosphate => H+ + Phosphate + Diphosphate  (cytosol)
   Genes: WP_020168013.1

5. Phosphoenolpyruvate carboxylase (PPC), EC 4.1.1.31
   CO2 + H2O + Phosphoenolpyruvate => H+ + Oxaloacetate + Phosphate  (cytosol)
   Genes: WP_020167722.1

Genes: WP_020168025.1, WP_020167720.1, WP_020168013.1, WP_020167722.1